Alanine, aspartate and glutamate metabolism - Rhodospirillum rubrum F11
KEGG pathway rrf00250
Organism: Rhodospirillum rubrum F11 (Prokaryotes > Bacteria > Alphaproteobacteria > Rhodospirillum)
Genes are placed on KEGG's reference pathway by orthology. The organism may not use every step.
Class: Metabolism > Amino acid metabolism

## GABA (gamma-Aminobutyrate) shunt (module M00027, partly present)
(1) L-Glutamate => 4-Aminobutanoate. Reaction R00261. No gene is listed for this step.
(2) 4-Aminobutanoate <=> Succinate semialdehyde. 4-Aminobutanoate + Pyruvate <=> Succinate semialdehyde + L-Alanine (R10178, EC 2.6.1.96). Catalysed by 4-aminobutyrate---pyruvate transaminase: F11_10495.
(3) Succinate semialdehyde => Succinate. Succinate semialdehyde + NAD+ + H2O <=> Succinate + NADH + H+ (R00713, EC 1.2.1.16). Catalysed by succinate-semialdehyde dehydrogenase / glutarate-semialdehyde dehydrogenase: F11_00680, F11_02375. Alternatively: Succinate semialdehyde + NADP+ + H2O <=> Succinate + NADPH + H+ (R00714, EC 1.2.1.16, 1.2.1.79). Catalysed by succinate-semialdehyde dehydrogenase / glutarate-semialdehyde dehydrogenase: F11_00680, F11_02375.

## Further reactions
  L-Glutamate <=> Ammonia + 2-Oxoglutarate. L-Glutamate + NAD+ + H2O <=> 2-Oxoglutarate + Ammonia + NADH + H+ (R00243, EC 1.4.1.2). Catalysed by glutamate dehydrogenase: F11_18740.
  L-Glutamate <=> Ammonia + 2-Oxoglutarate. L-Glutamate + NADP+ + H2O <=> 2-Oxoglutarate + Ammonia + NADPH + H+ (R00248, EC 1.4.1.13). Catalysed by glutamate synthase (NADPH) large chain: F11_00100; glutamate synthase (NADPH) small chain: F11_00095.
  L-Glutamine + 2-Oxoglutarate => L-Glutamate. 2 L-Glutamate + NADP+ <=> L-Glutamine + 2-Oxoglutarate + NADPH + H+ (R00114, EC 1.4.1.13). Catalysed by glutamate synthase (NADPH) large chain: F11_00100; glutamate synthase (NADPH) small chain: F11_00095.
  L-Glutamate => L-Glutamine. ATP + L-Glutamate + Ammonia <=> ADP + Orthophosphate + L-Glutamine (R00253, EC 6.3.1.2). Catalysed by glutamine synthetase: F11_06475, F11_06480, F11_10690, F11_10725.
  L-Glutamine => Ammonia + L-Glutamate. L-Glutamine + H2O <=> L-Glutamate + Ammonia (R00256, EC 3.5.1.2, 6.3.5.5). Catalysed by carbamoyl-phosphate synthase large subunit: carB (F11_14795); carbamoyl-phosphate synthase small subunit: F11_14790; phosphoribosylformylglycinamidine synthase subunit PurQ / glutaminase: F11_03640.
  L-Glutamine => Carbamoyl phosphate. 2 ATP + L-Glutamine + HCO3- + H2O <=> 2 ADP + Orthophosphate + L-Glutamate + Carbamoyl phosphate (R00575, EC 6.3.5.5). Catalysed by carbamoyl-phosphate synthase large subunit: carB; carbamoyl-phosphate synthase small subunit: F11_14790.
  L-Glutamine => D-Glucosamine 6-phosphate. L-Glutamine + D-Fructose 6-phosphate <=> L-Glutamate + D-Glucosamine 6-phosphate (R00768, EC 2.6.1.16). Catalysed by glutamine---fructose-6-phosphate transaminase (isomerizing): F11_15515.
  L-Glutamine => 5-Phosphoribosylamine. 5-Phosphoribosylamine + Diphosphate + L-Glutamate <=> L-Glutamine + 5-Phospho-alpha-D-ribose 1-diphosphate + H2O (R01072, EC 2.4.2.14). Catalysed by amidophosphoribosyltransferase: F11_02070.
  (S)-1-Pyrroline-5-carboxylate <=> L-Glutamate. (S)-1-Pyrroline-5-carboxylate + NAD+ + 2 H2O <=> L-Glutamate + NADH + H+ (R00707, EC 1.2.1.88). Catalysed by RHH-type transcriptional regulator, proline utilization regulon repressor / proline dehydrogenase / delta 1-pyrroline-5-carboxylate dehydrogenase: F11_03360.
  (S)-1-Pyrroline-5-carboxylate <=> L-Glutamate. (S)-1-Pyrroline-5-carboxylate + NADP+ + 2 H2O <=> L-Glutamate + NADPH + H+ (R00708, EC 1.2.1.88). Catalysed by RHH-type transcriptional regulator, proline utilization regulon repressor / proline dehydrogenase / delta 1-pyrroline-5-carboxylate dehydrogenase: F11_03360.
  Pyruvate => L-Alanine. L-Alanine + NAD+ + H2O <=> Pyruvate + Ammonia + NADH + H+ (R00396, EC 1.4.1.1). Catalysed by alanine dehydrogenase: F11_18855.
  L-Aspartate <=> Oxaloacetate. L-Aspartate + 2-Oxoglutarate <=> Oxaloacetate + L-Glutamate (R00355, EC 2.6.1.1). Catalysed by aspartate aminotransferase: F11_05855.
  L-Aspartate => Oxaloacetate. L-Aspartate + H2O + Oxygen <=> Oxaloacetate + Ammonia + Hydrogen peroxide (R00357, EC 1.4.3.16). Catalysed by L-aspartate oxidase: F11_07400.
  L-Asparagine => L-Aspartate. L-Asparagine + H2O <=> L-Aspartate + Ammonia (R00485, EC 3.5.1.1). Catalysed by L-asparaginase: F11_19080.
  L-Aspartate <=> L-Asparagine. ATP + L-Aspartate + L-Glutamine + H2O <=> AMP + Diphosphate + L-Asparagine + L-Glutamate (R00578, EC 6.3.5.4). Catalysed by asparagine synthase (glutamine-hydrolysing): F11_10220, F11_04225, F11_04415, F11_01155, F11_06610, F11_15055, F11_15510, F11_07545, F11_15990, F11_07660.
  L-Aspartate => N6-(1,2-Dicarboxyethyl)-AMP. GTP + IMP + L-Aspartate <=> GDP + Orthophosphate + N6-(1,2-Dicarboxyethyl)-AMP (R01135, EC 6.3.4.4). Catalysed by adenylosuccinate synthase: F11_10095, F11_05695.
  N6-(1,2-Dicarboxyethyl)-AMP => Fumarate. N6-(1,2-Dicarboxyethyl)-AMP <=> Fumarate + AMP (R01083, EC 4.3.2.2). Catalysed by adenylosuccinate lyase: F11_10090, F11_03675.
  L-Aspartate => N-Carbamoyl-L-aspartate. Carbamoyl phosphate + L-Aspartate <=> Orthophosphate + N-Carbamoyl-L-aspartate (R01397, EC 2.1.3.2). Catalysed by aspartate carbamoyltransferase catalytic subunit: F11_16340.
  L-Aspartate => N-(L-Arginino)succinate. ATP + L-Citrulline + L-Aspartate <=> AMP + Diphosphate + N-(L-Arginino)succinate (R01954, EC 6.3.4.5). Catalysed by argininosuccinate synthase: F11_19190.
  N-(L-Arginino)succinate => Fumarate. N-(L-Arginino)succinate <=> Fumarate + L-Arginine (R01086, EC 4.3.2.1). Catalysed by argininosuccinate lyase: F11_02035.
